De Novo Triacylglycerol Biosynthesis TG(a-21:0/16:0/i-17:0) (SMP0103153, PW104193)

Organism: Mus musculus
Category: Metabolic

Reactions and transport
1. NADH + Dihydroxyacetone phosphate + Hydrogen Ion => NAD + Glycerol 3-phosphate; catalyst: Glycerol-3-phosphate dehydrogenase [NAD(+)], cytoplasmic (Gpd1)
2. Anteisoheneicosanoyl-CoA + Glycerol 3-phosphate => Coenzyme A + LPA(a-21:0/0:0); catalyst: Glycerol-3-phosphate acyltransferase 1, mitochondrial (Gpam)
3. Transport: LPA(a-21:0/0:0) [Mitochondrial Outer Membrane] => LPA(a-21:0/0:0) [Endoplasmic Reticulum Membrane]
4. Palmityl-CoA + LPA(a-21:0/0:0) => Coenzyme A + PA(a-21:0/16:0); catalyst: 1-acyl-sn-glycerol-3-phosphate acyltransferase beta (Agpat2)
5. Water + PA(a-21:0/16:0) => DG(a-21:0/16:0/0:0) + Phosphate; catalyst: Phosphatidate phosphatase LPIN1 (Lpin1)
6. DG(a-21:0/16:0/0:0) + Isoheptadecanoyl-CoA => Coenzyme A + TG(a-21:0/16:0/i-17:0); catalyst: Diacylglycerol O-acyltransferase 1 (Dgat1)

Linked pathways
Glycolysis via Dihydroxyacetone phosphate

Proteins
Diacylglycerol O-acyltransferase 1 (Dgat1, Q9Z2A7); Glycerol-3-phosphate acyltransferase 1, mitochondrial (Gpam, Q61586); Phosphatidate phosphatase LPIN1 (Lpin1, Q91ZP3); 1-acyl-sn-glycerol-3-phosphate acyltransferase beta (Agpat2, Q8K3K7); Glycerol-3-phosphate dehydrogenase [NAD(+)], cytoplasmic (Gpd1, P13707)

Metabolites
Anteisoheneicosanoyl-CoA; Coenzyme A; DG(a-21:0/16:0/0:0); Dihydroxyacetone phosphate; Glycerol 3-phosphate; Hydrogen Ion; Isoheptadecanoyl-CoA; LPA(a-21:0/0:0); NAD; NADH; PA(a-21:0/16:0); Palmityl-CoA; Phosphate; TG(a-21:0/16:0/i-17:0); Water

Summary
A triglyceride (TG, triacylglycerol, TAG, or triacylglyceride) is an ester derived from glycerol and three fatty acids. Triglycerides are the main constituents of body fat in humans and other animals, as well as vegetable fat. They are also present in the blood to enable the bidirectional transference of adipose fat and blood glucose from the liver, and are a major component of human skin oils (Wikipedia). De novo biosynthesis of triglycerides is also known as the phosphatidic acid pathway, and it is mainly associated with the liver and adipose tissue. All membrane-localized enzymes are coloured dark green in the image. First, dihydroxyacetone phosphate (or glycerone phosphate) from glycolysis is used by the cytosolic enzyme glycerol-3-phosphate dehydrogenase [NAD(+)] to synthesize sn-glycerol 3-phosphate. Second, the mitochondrial outer membrane enzyme glycerol-3-phosphate acyltransferase esterifies an acyl-group to the sn-1 position of sn-glycerol 3-phosphate to form 1-acyl-sn-glycerol 3-phosphate (lysophosphatidic acid or LPA). The next three steps are localized to the endoplasmic reticulum membrane. The enzyme 1-acyl-sn-glycerol-3-phosphate acyltransferase converts LPA into phosphatidic acid (1,2-diacyl-sn-glycerol 3-phosphate) by esterifying an acyl-group to the sn-2 position of the glycerol backbone. Next, magnesium-dependent phosphatidate phosphatase catalyzes the conversion of phosphatidic acid into diacylglycerol. Last, the enzyme diacylglycerol O-acyltransferase synthesizes triacylglycerol from diacylglycerol and a fatty acyl-CoA.